Alanine, aspartate and glutamate metabolism in Campylobacter jejuni subsp. jejuni 00-2544
Subsystem of 1383068.3 (emmamglass/PATHGENN), a genome-scale metabolic model of Campylobacter jejuni subsp. jejuni 00-2544. It holds 12 reactions and 15 genes.
The model file names no subsystems; reactions are grouped by the subsystem or pathway that their identifiers have in BiGG, VMH, KEGG or MetaCyc, so a group may be only a fragment of its pathway.
Identifiers like caby:Cabys_2095 are KEGG genes, often of other species, which seem to stand in for this genome's matching genes.

1. L-Aspartate ammonia-lyase, EC 3.5.1.38, 4.3.1.1
   L-Aspartate ⇌ NH3 + Fumarate  (cytosol)
   Genes: caby:Cabys_2095 or cje:Cj0087

2. 2-(Nomega-L-arginino)succinate arginine-lyase (fumarate-forming), EC 4.3.2.1
   L-Argininosuccinate ⇌ L-Arginine + Fumarate  (cytosol)
   Genes: cjp:A911_04500

3. Aspartate Racemase, EC 5.1.1.13
   L-Aspartate ⇌ D-Aspartate  (cytosol)
   Genes: cjb:BN148_0085c

4. ARGSS, EC 6.3.4.5
   ATP + L-Aspartate + Citrulline → PPi + AMP + 2 H+ + L-Argininosuccinate  (cytosol)
   Genes: cjej:N564_00650

5. (S)-1-Pyrroline-5-Carboxylate:Nadp+ Oxidoreductase, EC 1.5.1.12
   2 H2O + NADP + 1-Pyrroline-5-carboxylate ⇌ NADPH + L-Glutamate + H+  (cytosol)
   Genes: cjn:ICDCCJ07001_1429

6. Glucosamine--Fructose-6-Phosphate Aminotransferase (Isomerizing), EC 2.6.1.16
   D-fructose-6-phosphate + L-Glutamine ⇌ D-Glucosamine phosphate + L-Glutamate  (cytosol)
   Genes: plz:S4054249_18540 or cje:Cj1366c

7. GOGAT, EC 1.4.1.13
   NADP + 2 L-Glutamate ⇌ NADPH + 2-Oxoglutarate + L-Glutamine + H+  (cytosol)
   Genes: cje:Cj0009 or cje:Cj0007

8. Glutamate Dehydrogenase 2, EC 1.4.1.3, 1.4.1.4
   H2O + NADP + L-Glutamate ⇌ NH3 + NADPH + 2-Oxoglutarate + H+  (cytosol)
   Genes: cje:Cj0009 or cje:Cj0007

9. 2-oxoglutarate-glutamate aminotransferase, EC 2.6.1.1
   2-Oxoglutarate + L-Aspartate ⇌ L-Glutamate + Oxaloacetate  (cytosol)
   Genes: cje:Cj0762c

10. Glutamate-Ammonia Ligase, EC 6.3.1.2
   ATP + NH3 + L-Glutamate → ADP + Phosphate + L-Glutamine + H+  (cytosol)
   Genes: cje:Cj0699c

11. GLUN, EC 3.5.1.2, 3.5.1.38, 6.3.5.4
   H2O + L-Glutamine → NH3 + L-Glutamate  (cytosol)
   Genes: cje:Cj1494c or cjej:N564_00263 or haxi:HAALTHF_04080n

12. 1-Pyrroline-5-Carboxylate Dehydrogenase, EC 1.5.1.12
   2 H2O + NAD + 1-Pyrroline-5-carboxylate ⇌ NADH + L-Glutamate + H+  (cytosol)
   Genes: cjn:ICDCCJ07001_1429